The Consensus Genome-Scale Metabolic Model of Yeast (hongzhonglu/digital_cell_course): Alternate carbon metabolism
Organism: Saccharomyces cerevisiae S288C
6 reactions and 3 genes.

1. 2-Deoxy-D-glucose 6-phosphate phosphohydrolase (r_4191), EC 3.1.3.68
   H2O + 2-deoxy-D-glucose 6-phosphate <-> phosphate + 2-deoxy-D-glucose  (cytoplasm)
   Genes: DOG2 or DOG1
   Note: added after new annotation (PR #142)

2. beta-glucosidase (methyl-alpha-D-glucoside) (r_4390), EC 3.2.1.21
   H2O + methyl alpha-D-glucopyranoside <-> D-glucose + methanol  (cytoplasm)
   Note: added after the Biolog update (PR #149); seed:rxn09978;methyl alpha-D-glucopyranoside_C Source | MetaNetX ID curated (PR #220)

3. arabinose reductase (D-arabinose) (r_4491)
   D-arabinose + H+ + NADPH -> NADP(+) + D-arabinitol  (cytoplasm)
   Note: added after the Biolog update (PR #149); D-arabinose_C Source

4. D-arabinose 1-dehydrogenase (NADP) (r_0321), EC 1.1.1.117
   D-arabinose + NADP(+) -> D-arabinono-1,4-lactone + H+ + NADPH  (cytoplasm)
   Genes: ARA1

5. Carboxylic ester hydrolases (r_4569), EC 3.1.1.-, 3.1.1.2
   acetate + H+ + Hydroquinone -> H2O + 4-hydroxyphenyl acetate  (cytoplasm)
   Note: metabolites observed in metabolomics data (PR #156)

6. 3-oxopropanoate carboxy-lyase (r_4575), EC 4.1.1.-, 4.2.1.155
   H+ + 3-oxopropanoate -> acetaldehyde + CO2  (cytoplasm)
   Note: metabolites observed in metabolomics data (PR #156)